Purine metabolism in Saccharomyces cerevisiae S288C
Subsystem of Model Exported from COBRA Toolbox (hongzhonglu/yeast_GEM_multi_omics_analysis), a genome-scale metabolic model of Saccharomyces cerevisiae S288C. It holds 67 reactions and 44 genes.

- 3',5'-cyclic AMP + H2O => AMP + H+ in the cytoplasm. 3',5'-cyclic-nucleotide phosphodiesterase, encoded by PDE1 [YGL248W] or PDE2 [YOR360C].
- 3',5'-cyclic dAMP + H2O => dAMP + H+ in the cytoplasm. 3',5'-cyclic-nucleotide phosphodiesterase, encoded by PDE2 [YOR360C].
- dAMP + H2O => 2'-deoxyadenosine + phosphate in the cytoplasm. 5'-nucleotidase (dAMP), encoded by YGK1 [YGL101W] or YBR242W.
- ATP + dAMP <=> ADP + dADP in the cytoplasm. deoxyadenylate kinase, encoded by FAP7 [YDL166C].
- dATP + GMP <=> dADP + GDP in the cytoplasm. guanylate kinase (GMP:dATP), encoded by GUK1 [YDR454C].
- ATP + dADP => ADP + dATP in the cytoplasm. nucleoside diphosphate kinase, encoded by YNK1 [YKL067W].
- dATP + H+ + H2O => ammonium + dITP in the cytoplasm. dATP deamination, no gene assigned.
- ATP + dIDP <=> ADP + dITP in the cytoplasm. nucleoside diphosphate kinase, encoded by YNK1 [YKL067W].
- dATP + H2O => dADP + H+ + phosphate in the cytoplasm. Endopolyphosphatase (EC 3.6.1.10) (Deoxyadenosine triphosphate phosphohydrolase) (dATP phosphohydrolase) (EC 3.6.1.-) (Exopolyphosphatase) (EC 3.6.1.11) (Phosphate metabolism protein 5), encoded by PPN1 [YDR452W]. added after new annotation (PR #142)
- dADP + H+ + H2O => ammonium + dIDP in the cytoplasm. dADP deamination, no gene assigned.
- 3',5'-cyclic IMP + H2O => H+ + IMP in the cytoplasm. 3',5'-cyclic-nucleotide phosphodiesterase, encoded by PDE2 [YOR360C].
- GTP + IMP + L-aspartate => adenylo-succinate + GDP + 2 H+ + phosphate in the cytoplasm. adenylosuccinate synthase, encoded by ADE12 [YNL220W].
- adenylo-succinate <=> AMP + fumarate in the cytoplasm. adenylosuccinate lyase, encoded by ADE13 [YLR359W].
- H2O + IMP + NAD => H+ + NADH + xanthosine-5-phosphate in the cytoplasm. IMP dehydrogenase, encoded by IMD2 [YHR216W] or IMD3 [YLR432W] or IMD4 [YML056C].
- ATP + H2O + L-glutamine + xanthosine-5-phosphate => AMP + diphosphate + GMP + 2 H+ + L-glutamate in the cytoplasm. GMP synthase, encoded by GUA1 [YMR217W].
- ATP + GMP => ADP + GDP in the cytoplasm. guanylate kinase, encoded by GUK1 [YDR454C].
- GMP + H2O => guanosine + phosphate in the cytoplasm. 5'-nucleotidase (GMP), encoded by PHM8 [YER037W].
- ATP + guanosine => ADP + GMP + H+ in the cytoplasm. guanosine kinase, no gene assigned.
- H2O + xanthosine-5-phosphate => phosphate + xanthosine in the cytoplasm. 5'-nucleotidase (XMP), no gene assigned.
- phosphoribosyl-formamido-carboxamide <=> H2O + IMP in the cytoplasm. inosine monophosphate cyclohydrolase, encoded by ADE16 [YLR028C] or ADE17 [YMR120C].
- 3',5'-cyclic GMP + H2O => GMP + H+ in the cytoplasm. 3',5'-cyclic-nucleotide phosphodiesterase, encoded by PDE2 [YOR360C].
- 3',5'-cyclic CMP + H2O => CMP + H+ in the cytoplasm. 3',5'-cyclic-nucleotide phosphodiesterase, encoded by PDE2 [YOR360C].
- AMP + ATP => 2 ADP in the cytoplasm. adenylate kinase, encoded by FAP7 [YDL166C] or ADK1 [YDR226W].
- allantoate + H2O <=> urea + ureidoglycolic acid in the cytoplasm. allantoate amidinohydrolase, encoded by DAL2 [YIR029W]. KEGG ID curated (PR #220)
- H2O + P(1),P(4)-bis(5'-adenosyl) tetraphosphate <=> 2 ADP + 2 H+ in the cytoplasm. Ap4A hydrolase, encoded by HNT2 [YDR305C].
- ADP + GTP + H+ => P1-(5'-adenosyl),P4-(5'-guanosyl) tetraphosphate + phosphate in the cytoplasm. ATP adenylyltransferase, encoded by APA1 [YCL050C].
- GDP + GTP + H+ => P(1),P(4)-bis(5'-guanosyl) tetraphosphate + phosphate in the cytoplasm. ATP adenylyltransferase, encoded by APA1 [YCL050C].
- ATP + GDP => ADP + GTP in the cytoplasm. nucleoside diphosphate kinase, encoded by YNK1 [YKL067W].
- GTP + H2O => GDP + H+ + phosphate in the cytoplasm. nucleoside triphosphatase, encoded by FUN12 [YAL035W] or DNM1 [YLL001W] or YND1 [YER005W].
- GDP + H2O => GMP + H+ + phosphate in the cytoplasm. nucleoside-diphosphatase (GDP), Golgi, encoded by GDA1 [YEL042W].
- H2O + L-glutamine + PRPP => 5-phosphoribosylamine + diphosphate + L-glutamate in the cytoplasm. phosphoribosylpyrophosphate amidotransferase, encoded by ADE4 [YMR300C].
- 5-phosphoribosylamine + ATP + L-glycine => 5-phospho-ribosyl-glycineamide + ADP + H+ + phosphate in the cytoplasm. phosphoribosylglycinamidine synthetase, encoded by ADE57 [YGL234W].
- 10-formyl-THF + 5-phospho-ribosyl-glycineamide => 5'-phosphoribosyl-N-formylglycineamide + H+ + THF in the cytoplasm. glycinamide ribotide transformylase, encoded by ADE8 [YDR408C].
- 5'-phosphoribosyl-N-formylglycineamide + ATP + H2O + L-glutamine => 5'-phosphoribosyl-N-formylglycineamidine + ADP + H+ + L-glutamate + phosphate in the cytoplasm. 5'-phosphoribosylformyl glycinamidine synthetase, encoded by ADE6 [YGR061C].
- 5'-phosphoribosyl-N-formylglycineamidine + ATP => 5'-phosphoribosyl-5-aminoimidazole + ADP + H+ + phosphate in the cytoplasm. phopshoribosylaminoimidazole synthetase, encoded by ADE57 [YGL234W]. MetaNetX ID curated (PR #220) | alternative MetaNetX ID MNXR108734 (PR #220) | model.S(601,678) curated (PR #222)
- 5'-phosphoribosyl-5-aminoimidazole + CO2 => H+ + phosphoribosyl-carboxy-aminoimidazole in the cytoplasm. phosphoribosylaminoimidazole-carboxylase, encoded by ADE2 [YOR128C]. alternative MetaNetX ID MNXR136160 (PR #220) | KEGG ID curated (PR #220) | alternative KEGG ID "R07404, R7405" (PR #220) | model.S(288,700) curated (PR #222) | model.S(324,700) curated (PR #222) | model.S(610,700) curated (PR #222) | model.S(1035,700) curated (PR #222)
- ATP + L-aspartate + phosphoribosyl-carboxy-aminoimidazole => 5'-phosphoribosyl-4-(N-succinocarboxamide)-5-aminoimidazole + ADP + 2 H+ + phosphate in the cytoplasm. phosphoribosyl amino imidazolesuccinocarbozamide synthetase, encoded by ADE1 [YAR015W]. model.S(601,697) curated (PR #222)
- 5'-phosphoribosyl-4-(N-succinocarboxamide)-5-aminoimidazole => AICAR + fumarate in the cytoplasm. adenylosuccinate lyase (AICAR), encoded by ADE13 [YLR359W].
- 10-formyl-THF + AICAR <=> phosphoribosyl-formamido-carboxamide + THF in the cytoplasm. phosphoribosylaminoimidazolecarboxamide formyltransferase, encoded by ADE16 [YLR028C] or ADE17 [YMR120C].
- ATP + H+ + TRX1 => dATP + H2O + TRX1 disulphide in the cytoplasm. ribonucleoside-triphosphate reductase (ATP), encoded by TRX2 [YGR209C]. alternative MetaNetX ID MNXR137376 (PR #220) | model.S(601,741) curated (PR #222)
- GTP + H+ + TRX1 => dGTP + H2O + TRX1 disulphide in the cytoplasm. ribonucleoside-triphosphate reductase (GTP), encoded by TRX2 [YGR209C]. alternative MetaNetX ID MNXR137377 (PR #220) | model.S(601,743) curated (PR #222)
- dGTP + H2O => dGDP + H+ + phosphate in the cytoplasm. nucleoside-triphosphatase (dGTP), no gene assigned.
- ATP + dGMP <=> ADP + dGDP in the cytoplasm. deoxyguanylate kinase (dGMP:ATP), encoded by GUK1 [YDR454C].
- ATP + dGDP => ADP + dGTP in the cytoplasm. nucleoside diphosphate kinase, encoded by YNK1 [YKL067W].
- dGDP + H2O => dGMP + H+ + phosphate in the cytoplasm. nucleoside-diphosphatase (dGDP), no gene assigned.
- dGMP + H2O => 2'-deoxyguanosine + phosphate in the cytoplasm. 5'-nucleotidase (dGMP), encoded by YGK1 [YGL101W] or YBR242W.
- ADP + H+ + TRX1 => dADP + H2O + TRX1 disulphide in the cytoplasm. ribonucleotide reductase, encoded by RNR1 [YER070W] or RNR4 [YGR180C] or RNR3 [YIL066C] or RNR2 [YJL026W]. alternative MetaNetX ID MNXR137337 (PR #220) | model.S(601,745) curated (PR #222)
- ADP + H+ + TRX1 => dADP + H2O + TRX1 disulphide in the cytoplasm. ribonucleotide reductase, encoded by RNR1 [YER070W] or RNR4 [YGR180C] or RNR3 [YIL066C] or RNR2 [YJL026W]. alternative MetaNetX ID MNXR137337 (PR #220) | model.S(607,746) curated (PR #222)
- GDP + H+ + TRX1 => dGDP + H2O + TRX1 disulphide in the cytoplasm. ribonucleotide reductase, encoded by RNR1 [YER070W] or RNR4 [YGR180C] or RNR3 [YIL066C] or RNR2 [YJL026W]. alternative MetaNetX ID MNXR137338 (PR #220) | model.S(601,749) curated (PR #222)
- GDP + H+ + TRX1 => dGDP + H2O + TRX1 disulphide in the cytoplasm. ribonucleotide reductase, encoded by RNR1 [YER070W] or RNR4 [YGR180C] or RNR3 [YIL066C] or RNR2 [YJL026W]. alternative MetaNetX ID MNXR137338 (PR #220) | model.S(607,750) curated (PR #222)
- AMP + H2O => adenosine + phosphate in the cytoplasm. 5'-nucleotidase (AMP), no gene assigned.
- adenosine + ATP => ADP + AMP + H+ in the cytoplasm. adenosine kinase, encoded by ADO1 [YJR105W].
- adenosine + phosphate <=> adenine + alpha-D-ribose 1-phosphate(2-) in the cytoplasm. adenosine phosphorylase, encoded by PNP1 [YLR209C]. New rxns from databases curation (PR #304)
- adenine + PRPP => AMP + diphosphate in the cytoplasm. adenine phosphoribosyltransferase, encoded by APT2 [YDR441C] or APT1 [YML022W].
- ATP + H+ + H2O => ammonium + ITP in the cytoplasm. ATP deamination, no gene assigned.
- ADP + H+ + H2O => ammonium + IDP in the cytoplasm. ADP deamination, no gene assigned.
- ATP + IDP => ADP + ITP in the cytoplasm. nucleoside diphosphate kinase, encoded by YNK1 [YKL067W].
- ATP + inosine => ADP + H+ + IMP in the cytoplasm. insosine kinase, no gene assigned.
- H2O + ADP-D-ribose 1''-phosphate <=> phosphate + ADP-ribose in the cytoplasm. ADP-ribose 1''-phosphate phosphatase (EC 3.1.3.84) (EC 3.2.2.-) ([Protein ADP-ribosylglutamate] hydrolase), encoded by POA1 [YBR022W] or PDL32 [YMR087W]. added after new annotation (PR #142)
- H2O + ADP-ribose <=> AMP + 2 H+ + D-ribofuranose 5-phosphate in the cytoplasm. ADP-ribose pyrophosphatase (EC 3.6.1.13) (ADP-ribose diphosphatase) (ADP-ribose phosphohydrolase) (Adenosine diphosphoribose pyrophosphatase) (ADPR-PPase), encoded by YSA1 [YBR111C]. added after new annotation (PR #142)
- H2O + polyphosphate <=> H+ + 2 phosphate in the cytoplasm. Polyphosphate phosphohydrolase, encoded by PPX1 [YHR201C] or PPN1 [YDR452W]. added after new annotation (PR #142)
- H2O + guanosine 2'-monophosphate => guanosine + phosphate in the cytoplasm. alkaline phosphatase, no gene assigned.
- H2O + 3'-GMP => guanosine + phosphate in the cytoplasm. Guanosine 3'-phosphate phosphohydrolase, no gene assigned.
- H2O + 3'-AMP => adenosine + phosphate in the cytoplasm. adenosine 3'-phosphate phosphohydrolase, no gene assigned.
- H2O + triphosphate => diphosphate + phosphate in the cytoplasm. Triphosphate phosphohydrolase, encoded by PPX1 [YHR201C] or PPN1 [YDR452W].
- adenosine 2'-phosphate + H2O => adenosine + phosphate in the cytoplasm. alkaline phosphatase, no gene assigned.
- H2O + P(1),P(3)-bis(5'-adenosyl) triphosphate => ADP + AMP + 2 H+ in the cytoplasm. bis(5'-adenosyl)-triphosphatase, encoded by HNT2 [YDR305C]. New rxns from databases curation (PR #304)